Sulfur relay system - Anaplasma phagocytophilum JM
KEGG pathway apha04122
Organism: Anaplasma phagocytophilum JM (Prokaryotes > Bacteria > Alphaproteobacteria > Anaplasma)
Derived from the reference map by orthology, which does not show that the pathway is active here.
Class: Genetic Information Processing > Folding, sorting and degradation

## Genes
  WSQ_04170: tRNA-uridine 2-sulfurtransferase [K00566; EC 2.8.1.13]
  WSQ_00330: sulfur carrier protein [K03154]
